A KEGG organism pathway
Organism: Janthinobacterium sp. 17J80-10 (Prokaryotes > Bacteria > Betaproteobacteria > Janthinobacterium)
The steps and any description are KEGG's general ones. This genome's genes are matched to them by orthology.

[Reaction sequence 1]
Step 1: UDP-glucose => UDP-glucuronate. UDP-glucose + H2O + 2 NAD+ <=> UDP-glucuronate + 2 NADH + 2 H+ (R00286, EC 1.1.1.22). Catalysed by UDPglucose 6-dehydrogenase: EKL02_15165, EKL02_15970.
Step 2: UDP-glucuronate <=> UDP-D-galacturonate (R01385, EC 5.1.3.6). Catalysed by UDP-glucuronate 4-epimerase: EKL02_15160.

[Further reactions]
L-Ribulose 5-phosphate <=> D-Xylulose 5-phosphate (R05850, EC 5.1.3.4). Catalysed by L-ribulose-5-phosphate 4-epimerase: EKL02_07055, EKL02_07115, EKL02_07145.
2,5-Dioxopentanoate <=> 2-Oxoglutarate. 2,5-Dioxopentanoate + NADP+ + H2O <=> 2-Oxoglutarate + NADPH + H+ (R00264, EC 1.2.1.26). Catalysed by 2,5-dioxopentanoate dehydrogenase: EKL02_00515.
5-Dehydro-4-deoxy-D-glucarate <=> 2-Hydroxy-3-oxopropanoate + Pyruvate. 5-Dehydro-4-deoxy-D-glucarate <=> Pyruvate + 2-Hydroxy-3-oxopropanoate (R02754, EC 4.1.2.20). Catalysed by 2-dehydro-3-deoxyglucarate aldolase: EKL02_16940.
2-Hydroxy-3-oxopropanoate + Pyruvate <=> 2-Dehydro-3-deoxy-D-glucarate (R03277, EC 4.1.2.20). Catalysed by 2-dehydro-3-deoxyglucarate aldolase: EKL02_16940.

Name of this pathway: Ascorbate and aldarate metabolism - Janthinobacterium sp. 17J80-10
KEGG pathway jaj00053
Class: Metabolism > Carbohydrate metabolism

[Modules complete in this genome]
UDP-GlcA/GalA biosynthesis, UDP-Glc => UDP-GlcA => UDP-GalA (M00999)
